A KEGG organism pathway
Organism: Photorhabdus laumondii subsp. laumondii DSPV002N (Prokaryotes > Bacteria > Enterobacteria > Photorhabdus)
Genes are placed on KEGG's reference pathway by orthology. The organism may not use every step.
Only part of this genome's gene assignments is listed here.

[Reactions]
di-trans,poly-cis-Undecaprenyl diphosphate => di-trans,poly-cis-Undecaprenyl phosphate. di-trans,poly-cis-Undecaprenyl diphosphate + H2O <=> di-trans,poly-cis-Undecaprenyl phosphate + Orthophosphate (R05627, EC 3.6.1.27). Catalysed by undecaprenyl-diphosphatase: A4R40_19750; undecaprenyl-diphosphatase: A4R40_08000.
D-Alanine + (DAG)1 (Glc)2 (GlcNAc)1 (Gro)2 (*)1 (P)2 => (Ala)1 (DAG)1 (Glc)2 (GlcNAc)1 (Gro)2 (*)1 (P)2. ATP + D-Alanine + G13185 <=> AMP + Diphosphate + G13186 (R12812, EC 6.1.1.13). Catalysed by D-alanine--poly(phosphoribitol) ligase subunit 1: A4R40_21720; membrane protein involved in D-alanine export: A4R40_21715; D-alanine transfer protein: A4R40_21710; D-alanine--poly(phosphoribitol) ligase subunit 2: A4R40_21705.
D-Alanine + (DAG)1 (Gal)2 (Glc)1 (Gro)2 (*)1 (P)2 => (Ala)1 (DAG)1 (Gal)2 (Glc)1 (Gro)2 (*)1 (P)2. ATP + D-Alanine + G13192 <=> AMP + Diphosphate + G13193 (R12904, EC 6.1.1.13). Catalysed by D-alanine--poly(phosphoribitol) ligase subunit 1: A4R40_21720; membrane protein involved in D-alanine export: A4R40_21715; D-alanine transfer protein: A4R40_21710; D-alanine--poly(phosphoribitol) ligase subunit 2: A4R40_21705.
UDP-N-acetyl-D-glucosamine + di-trans,poly-cis-Undecaprenyl phosphate => N-Acetyl-alpha-D-glucosaminyl-diphospho-ditrans,octacis-undecaprenol. UDP-N-acetyl-D-glucosamine + di-trans,poly-cis-Undecaprenyl phosphate <=> N-Acetyl-alpha-D-glucosaminyl-diphospho-ditrans,octacis-undecaprenol + UMP (R12859, EC 2.7.8.33). Catalysed by UDP-GlcNAc:undecaprenyl-phosphate/decaprenyl-phosphate GlcNAc-1-phosphate transferase: A4R40_23125.
D-Alanine + alpha-Glycosylated WTA => (Ala)1 (Glc)1 (GlcNAc)1 (Gro)2 (ManNAc)1 (*)1 (P)2 (PP-Und)1. ATP + D-Alanine + alpha-Glycosylated WTA <=> AMP + Diphosphate + G13180 (R12863, EC 6.1.1.13). Catalysed by D-alanine--poly(phosphoribitol) ligase subunit 1: A4R40_21720; membrane protein involved in D-alanine export: A4R40_21715; D-alanine transfer protein: A4R40_21710; D-alanine--poly(phosphoribitol) ligase subunit 2: A4R40_21705.
D-Alanine + beta-Glycosylated WTA => (Ala)1 (Glc)1 (GlcNAc)1 (Gro)1 (ManNAc)1 (Rib-ol)2 (*)1 (P)3 (PP-Und)1. ATP + D-Alanine + beta-Glycosylated WTA <=> AMP + Diphosphate + G13171 (R12867, EC 6.1.1.13). Catalysed by D-alanine--poly(phosphoribitol) ligase subunit 1: A4R40_21720; membrane protein involved in D-alanine export: A4R40_21715; D-alanine transfer protein: A4R40_21710; D-alanine--poly(phosphoribitol) ligase subunit 2: A4R40_21705.
D-Alanine + alpha-O-GlcNAcylated WTA => (Ala)1 (GlcNAc)2 (Gro)2 (ManNAc)1 (Rib-ol)1 (*)1 (P)3 (PP-Und)1. ATP + D-Alanine + alpha-O-GlcNAcylated WTA <=> AMP + Diphosphate + G13175 (R12871, EC 6.1.1.13). Catalysed by D-alanine--poly(phosphoribitol) ligase subunit 1: A4R40_21720; membrane protein involved in D-alanine export: A4R40_21715; D-alanine transfer protein: A4R40_21710; D-alanine--poly(phosphoribitol) ligase subunit 2: A4R40_21705.
D-Alanine + beta-O-GlcNAcylated WTA => (Ala)1 (GlcNAc)2 (Gro)2 (ManNAc)1 (Rib-ol)1 (*)1 (P)3 (PP-Und)1. ATP + D-Alanine + beta-O-GlcNAcylated WTA <=> AMP + Diphosphate + G13177 (R12873, EC 6.1.1.13). Catalysed by D-alanine--poly(phosphoribitol) ligase subunit 1: A4R40_21720; membrane protein involved in D-alanine export: A4R40_21715; D-alanine transfer protein: A4R40_21710; D-alanine--poly(phosphoribitol) ligase subunit 2: A4R40_21705.
D-Alanine + (GlcNAc)2 (Gro)2 (ManNAc)1 (Rib-ol)1 (*)1 (P)3 (PP-Und)1 => (Ala)1 (GlcNAc)2 (Gro)2 (ManNAc)1 (Rib-ol)1 (*)1 (P)3 (PP-Und)1. ATP + D-Alanine + G13178 <=> AMP + Diphosphate + G13179 (R12875, EC 6.1.1.13). Catalysed by D-alanine--poly(phosphoribitol) ligase subunit 1: A4R40_21720; membrane protein involved in D-alanine export: A4R40_21715; D-alanine transfer protein: A4R40_21710; D-alanine--poly(phosphoribitol) ligase subunit 2: A4R40_21705.
UDP-N-acetyl-alpha-D-glucosamine => UDP-2-acetamido-4-dehydro-2,6-dideoxyglucose. UDP-N-acetyl-alpha-D-glucosamine <=> UDP-2-acetamido-4-dehydro-2,6-dideoxyglucose + H2O (R10266, EC 4.2.1.135). Catalysed by UDP-N-acetylglucosamine 4,6-dehydratase: A4R40_23920.

This pathway is Teichoic acid biosynthesis - Photorhabdus laumondii subsp. laumondii DSPV002N.
KEGG pathway plum00552
Class: Metabolism > Glycan biosynthesis and metabolism
